A KEGG organism pathway
Organism: Yersinia pestis Shasta (Prokaryotes > Bacteria > Enterobacteria > Yersinia)
The steps and any description are KEGG's general ones. This genome's genes are matched to them by orthology.

## Reaction sequence 1
Step 1: Acetyl-CoA + Oxaloacetate <=> Citrate. Citrate + CoA <=> Acetyl-CoA + H2O + Oxaloacetate (R00351, EC 2.3.3.1). Catalysed by citrate synthase: gltA (BZ15_2455).
Step 2: Citrate <=> cis-Aconitate. Citrate <=> cis-Aconitate + H2O (R01325, EC 4.2.1.3). Catalysed by aconitate hydratase 2 / 2-methylisocitrate dehydratase: acnB (BZ15_107); aconitate hydratase A / 2-methylisocitrate dehydratase: acnA (BZ15_1319).
Step 3: cis-Aconitate <=> Isocitrate. Isocitrate <=> cis-Aconitate + H2O (R01900, EC 4.2.1.3). Catalysed by aconitate hydratase 2 / 2-methylisocitrate dehydratase: acnB; aconitate hydratase A / 2-methylisocitrate dehydratase: acnA.
Step 4: Isocitrate => Glyoxylate. Isocitrate <=> Succinate + Glyoxylate (R00479, EC 4.1.3.1). Catalysed by isocitrate/methylisocitrate lyase: aceA (BZ15_4010).
Step 5: Acetyl-CoA + Glyoxylate <=> (S)-Malate. (S)-Malate + CoA <=> Acetyl-CoA + H2O + Glyoxylate (R00472, EC 2.3.3.9). Catalysed by malate synthase: aceB (BZ15_4009).
Step 6: (S)-Malate <=> Oxaloacetate. (S)-Malate + NAD+ <=> Oxaloacetate + NADH + H+ (R00342, EC 1.1.1.37). Catalysed by malate dehydrogenase: mdh (BZ15_4).

## Further reactions
  2-Phosphoglycolate => Glycolate. 2-Phosphoglycolate + H2O <=> Glycolate + Orthophosphate (R01334, EC 3.1.3.18). Catalysed by phosphoglycolate phosphatase: gph (BZ15_3412).
  Hydrogen peroxide => Oxygen. 2 Hydrogen peroxide <=> Oxygen + 2 H2O (R00009, EC 1.11.1.6). Catalysed by catalase: katA (BZ15_2350).
  Glyoxylate + L-Glutamate => 2-Oxoglutarate + Glycine. Glycine + 2-Oxoglutarate <=> Glyoxylate + L-Glutamate (R00372, EC 2.6.1.-). Catalysed by 2-aminoadipate transaminase: BZ15_1606.
  Glyoxylate => Glycine. L-Alanine + Glyoxylate <=> Pyruvate + Glycine (R00369, EC 2.6.1.-). Catalysed by 2-aminoadipate transaminase: BZ15_1606.
  Glycine => L-Serine. 5,10-Methylenetetrahydrofolate + Glycine + H2O <=> Tetrahydrofolate + L-Serine (R00945, EC 2.1.2.1). Catalysed by glycine hydroxymethyltransferase: BZ15_623.
  Hydroxypyruvate => D-Glycerate. D-Glycerate + NAD+ <=> Hydroxypyruvate + NADH + H+ (R01388, EC 1.1.1.81). Catalysed by glyoxylate/hydroxypyruvate/2-ketogluconate reductase: BZ15_3624.
  Hydroxypyruvate => D-Glycerate. D-Glycerate + NADP+ <=> Hydroxypyruvate + NADPH + H+ (R01392, EC 1.1.1.79, 1.1.1.81). Catalysed by glyoxylate/hydroxypyruvate/2-ketogluconate reductase: BZ15_3624.
  Glycine => Ammonia. Glycine + Tetrahydrofolate + NAD+ <=> 5,10-Methylenetetrahydrofolate + Ammonia + CO2 + NADH + H+ (R01221, EC 1.4.1.27). Catalysed by glycine cleavage system P protein (glycine dehydrogenase): gcvP (BZ15_2671); dihydrolipoyl dehydrogenase: lpdA (BZ15_105), BZ15_3788; glycine cleavage system T protein (aminomethyltransferase): gcvT (BZ15_2669); glycine cleavage system H protein: gcvH (BZ15_2670).
  Formate <=> CO2. Formate + NAD+ <=> H+ + CO2 + NADH (R00519, EC 1.17.1.9). Catalysed by formate dehydrogenase major subunit: BZ15_3644, fdnG (BZ15_3645); formate dehydrogenase iron-sulfur subunit: fdxH (BZ15_3646); formate dehydrogenase subunit gamma: BZ15_3647.
  Glycolate <=> Glyoxylate. Glycolate + NADP+ <=> Glyoxylate + NADPH + H+ (R00465, EC 1.1.1.79). Catalysed by glyoxylate/hydroxypyruvate/2-ketogluconate reductase: BZ15_3624.
  L-Glutamate => L-Glutamine. ATP + L-Glutamate + Ammonia <=> ADP + Orthophosphate + L-Glutamine (R00253, EC 6.3.1.2). Catalysed by glutamine synthetase: glnA (BZ15_3543).
  D-Glycerate => 2-Phospho-D-glycerate. D-Glycerate + ATP <=> 2-Phospho-D-glycerate + ADP (R08572, EC 2.7.1.165). Catalysed by glycerate 2-kinase: BZ15_3725.
  Acetate => Acetyl-CoA. ATP + Acetate + CoA <=> AMP + Diphosphate + Acetyl-CoA (R00235, EC 6.2.1.1). Catalysed by acetyl-CoA synthetase: acs (BZ15_3318).
  4-Hydroxy-2-oxoglutarate <=> Pyruvate + Glyoxylate (R00470, EC 4.1.3.42). Catalysed by 2-dehydro-3-deoxyphosphogluconate aldolase / (4S)-4-hydroxy-2-oxoglutarate aldolase: eda (BZ15_1469).
  N-Formylderivatives => Formate. N-Formyl-L-glutamate + H2O <=> Formate + L-Glutamate (R00525, EC 3.5.1.68). Catalysed by N-formylglutamate deformylase: hutG (BZ15_1570).
  N-Formylderivatives => Formate. 10-Formyltetrahydrofolate + H2O <=> Formate + Tetrahydrofolate (R00944, EC 3.5.1.10). Catalysed by formyltetrahydrofolate deformylase: purU (BZ15_1368).
  meso-Tartaric acid <=> 2-Hydroxy-3-oxosuccinate. meso-Tartaric acid + NAD+ <=> 2-Hydroxy-3-oxosuccinate + NADH + H+ (R02545, EC 1.1.1.93). Catalysed by tartrate dehydrogenase/decarboxylase / D-malate dehydrogenase: BZ15_1037.
  (R,R)-Tartaric acid <=> 2-Hydroxy-3-oxosuccinate. (R,R)-Tartaric acid + NAD+ <=> 2-Hydroxy-3-oxosuccinate + NADH + H+ (R06180, EC 1.1.1.93). Catalysed by tartrate dehydrogenase/decarboxylase / D-malate dehydrogenase: BZ15_1037.

## Compounds on the reference map, across all species
Oxygen; CO2; Ammonia; Pyruvate; Acetyl-CoA; L-Glutamate; 2-Oxoglutarate; Hydrogen peroxide; Acetate; Oxaloacetate; Glycine; Succinate; Glyoxylate; Formate; L-Glutamine; L-Serine; Succinyl-CoA; Propanoyl-CoA; Glycerone phosphate; Butanoyl-CoA; (S)-Malate; Citrate; Glycolate; Hydroxypyruvate; 3-Phospho-D-glycerate; Oxalate; D-Glycerate; Glycolaldehyde; Isocitrate; Oxalyl-CoA; Acetoacetyl-CoA; cis-Aconitate; meso-Tartaric acid; 2-Phospho-D-glycerate; (S)-Methylmalonyl-CoA; Formyl-CoA; Crotonoyl-CoA; Pentanoyl-CoA; (R,R)-Tartaric acid; Dihydroxyfumarate; 2-Phosphoglycolate; 4-Hydroxy-2-oxoglutarate; 2-Hydroxy-3-oxopropanoate; D-Ribulose 1,5-bisphosphate; (R)-Methylmalonyl-CoA; Ethylene glycol; Mesaconate; 3-Ethylmalate; 3-Oxalomalate; 3-Propylmalate; Formyl phosphate; 2-Hydroxy-3-oxoadipate; 2-Hydroxy-3-oxosuccinate; trans-2,3-Epoxysuccinate; (R)-3-Hydroxybutanoyl-CoA; L-threo-3-Methylaspartate; L-Malyl-CoA; L-erythro-3-Methylmalyl-CoA; 2-Methylfumaryl-CoA; N-Formylderivatives; (2S)-Ethylmalonyl-CoA; (2S)-Methylsuccinyl-CoA; (2R)-Ethylmalonyl-CoA; D-Ribulose 1-phosphate

This pathway is Glyoxylate and dicarboxylate metabolism - Yersinia pestis Shasta.
KEGG pathway ypv00630
Class: Metabolism > Carbohydrate metabolism

## Modules complete in this genome
  Glyoxylate cycle (M00012)
  Glycine cleavage system (M00621)

## Related pathways
  Glycolysis / Gluconeogenesis; Citrate cycle (TCA cycle); Pentose phosphate pathway; Ascorbate and aldarate metabolism; Fatty acid degradation; Purine metabolism; Alanine, aspartate and glutamate metabolism; Glycine, serine and threonine metabolism; Pyruvate metabolism; Carbon fixation by Calvin cycle; Vitamin B6 metabolism; Nitrogen metabolism
